# Teichoic acid biosynthesis - Ralstonia solanacearum CMR15
KEGG pathway rsm00552
Organism: Ralstonia solanacearum CMR15 (Prokaryotes > Bacteria > Betaproteobacteria > Ralstonia)
The steps and any description are KEGG's general ones. This genome's genes are matched to them by orthology.
Class: Metabolism > Glycan biosynthesis and metabolism

Teichoic acids (TAs) are a class of cell surface glycopolymers found in the cell wall of Gram-positive bacteria. They are anionic polymers consisting of glycerol phosphate (GroP) or ribitol phosphate (RboP) repeat units linked by phosphodiester bonds. There are two types of teichoic acids: wall teichoic acid (WTA), which is attached to peptidoglycan by a disaccharide linkage unit, and lipoteichoic acid (LTA), which is attached to the plasma membrane by the Glc-DAG anchor. The repat units of both WTA and LTA may further be modified by glycosyl residues and/or D-alanine esters, generating structural variations.

Reactions:
- di-trans,poly-cis-Undecaprenyl diphosphate => di-trans,poly-cis-Undecaprenyl phosphate. di-trans,poly-cis-Undecaprenyl diphosphate + H2O <=> di-trans,poly-cis-Undecaprenyl phosphate + Orthophosphate (R05627, EC 3.6.1.27). Catalysed by undecaprenyl-diphosphatase: uppP (CMR15_30218); undecaprenyl-diphosphatase: CMR15_10256.
